AGORA2 Treponema denticola ATCC 33520: Exchange/demand reaction
Organism: Treponema denticola ATCC 33520
142 reactions and 103 genes.

reaction | equation | compartment | EC | gene rule | PMID
DM_atp_c_: Demand for ATP, Cytosolic | ATP + H2O → ADP + H+ + phosphate | cytosol | - | - | -
dreplication: DNA replication | → DNA replication | cytosol | - | HMPREF9722_RS02950 and HMPREF9722_RS05430 and HMPREF9722_RS04300 and HMPREF9722_RS09580 and HMPREF9722_RS11700 and HMPREF9722_RS11705 and (HMPREF9722_RS12700 or HMPREF9722_RS07970 or HMPREF9722_RS12525) and HMPREF9722_RS02940 and unknown gene and HMPREF9722_RS08710 and HMPREF9722_RS03875 and HMPREF9722_RS05970 and HMPREF9722_RS05035 and unknown genes and HMPREF9722_RS08875 and unknown gene and HMPREF9722_RS02935 and HMPREF9722_RS10270 and HMPREF9722_RS01780 and unknown gene and HMPREF9722_RS01425 and (HMPREF9722_RS06620 or HMPREF9722_RS12345) | -
pbiosynthesis: Protein biosynthesis | → Protein biosynthesis | cytosol | - | HMPREF9722_RS10885 and HMPREF9722_RS07395 and HMPREF9722_RS11810 and HMPREF9722_RS07405 and HMPREF9722_RS08830 and HMPREF9722_RS12170 and HMPREF9722_RS07805 and HMPREF9722_RS04625 and HMPREF9722_RS02355 and HMPREF9722_RS13935 and HMPREF9722_RS04630 and HMPREF9722_RS09135 and HMPREF9722_RS08060 and HMPREF9722_RS05175 and HMPREF9722_RS12185 and HMPREF9722_RS08380 and unknown gene and HMPREF9722_RS12110 and HMPREF9722_RS01915 and HMPREF9722_RS10650 and HMPREF9722_RS10845 and HMPREF9722_RS12160 and unknown gene and HMPREF9722_RS12200 and HMPREF9722_RS04980 and HMPREF9722_RS12175 and unknown gene and HMPREF9722_RS05020 and HMPREF9722_RS09495 and HMPREF9722_RS10785 and unknown gene and HMPREF9722_RS05815 and HMPREF9722_RS11665 and HMPREF9722_RS12145 and HMPREF9722_RS00025 and HMPREF9722_RS04385 and HMPREF9722_RS12120 and HMPREF9722_RS12180 and HMPREF9722_RS00020 and unknown gene and HMPREF9722_RS05810 and HMPREF9722_RS12195 and HMPREF9722_RS08130 and HMPREF9722_RS12125 and HMPREF9722_RS07965 and HMPREF9722_RS12130 and HMPREF9722_RS12105 and HMPREF9722_RS11180 and HMPREF9722_RS04790 and HMPREF9722_RS04595 and HMPREF9722_RS11815 and HMPREF9722_RS00030 and HMPREF9722_RS12100 and HMPREF9722_RS12140 and HMPREF9722_RS11770 and HMPREF9722_RS11215 and HMPREF9722_RS12115 and HMPREF9722_RS04620 and HMPREF9722_RS12155 and HMPREF9722_RS12190 and HMPREF9722_RS02430 and HMPREF9722_RS10950 and HMPREF9722_RS10850 and HMPREF9722_RS13885 and HMPREF9722_RS12135 and HMPREF9722_RS06760 and HMPREF9722_RS12150 and HMPREF9722_RS07975 and HMPREF9722_RS08375 and HMPREF9722_RS12085 and HMPREF9722_RS12090 and HMPREF9722_RS06840 and HMPREF9722_RS12165 and HMPREF9722_RS03465 and HMPREF9722_RS12075 and HMPREF9722_RS07980 and HMPREF9722_RS11645 | -
rtranscription: RNA transcription | → RNA transcription | cytosol | - | HMPREF9722_RS10940 and HMPREF9722_RS11650 and unknown genes and HMPREF9722_RS10565 and HMPREF9722_RS12080 and HMPREF9722_RS10920 and unknown genes and HMPREF9722_RS04635 and (HMPREF9722_RS09575 or HMPREF9722_RS11395) and HMPREF9722_RS04640 and HMPREF9722_RS04795 | -
Boundary reactions, cytosol, leaves the system: 4-Hydroxy-benzyl alcohol; 5-deoxyribose; 5-Methylthio-D-ribose; L-homocysteine.
Boundary reactions, cytosol, both ways: 4,5-dihydroxy-2,3-pentanedione; Produced biomass.
Boundary reactions, extracellular space, both ways: meso-2,6-Diaminoheptanedioate; 2-Demethylmenaquinone 8; 4-hydroxybenzoate; Acetate; Acetaldehyde; N-acetyl-D-glucosamine; Adenine; Adenosine; Adenosylcobalamin; L-alanine; L-alanyl-L-aspartate; L-alanyl-L-glutamine; L-alanyl-L-glutamate; L-alanylglycine; L-alanyl-L-histidine; L-alanyl-L-leucine; L-alanyl-L-threonine; D-Arabinose; Arbutin; L-arginine; Arsenobetaine; L-asparagine; arsenite; arsenate; Biotin; Butyrate; calcium(2+); Cob(I)alamin; Cob(II)alamin; Cadmium; L-cysteinylglycine; cholesterol; Citrate; Chloride; Carbon dioxide; Co2+; chromate; Cu2+; L-cysteine; Ethanol; Fe2+; Fe3+; Folate; Formate; D-Fructose; Fumarate; D-Galactose; galactitol; D-Glucosamine; D-glucose; L-glutamine; L-glutamate; Glutarate; Glycine; Glycyl-L-asparagine; Glycyl-L-aspartate; glycine betaine; Glycerol 3-phosphate; Gly-Cys; Glycyl-L-glutamine; Glycyl-L-glutamate; Glycylleucine; Glycyl-L-methionine; Glycylphenylalanine; Glycylproline; Glycyl-L-tyrosine; proton; Water; Hydrogen sulfide; Hg2+; L-histidine; Hypoxanthine; L-isoleucine; Indole; potassium; D-lactate; L-lactate; L-leucine; L-lysine; Maltose; D-Mannose; Melibiose; L-methionine; L-methionyl-L-alanine; magnesium; Mn2+; D-Mannitol; Menaquinone 7; Menaquinone 8; Sodium; Nicotinate; Nicotinamide; Ammonium; Nitrite; Nitrate; O2; octadecanoate (n-C18:0); Ornithine; Lead; L-phenylalanine; Protoheme; hydrogenphosphate; (R)-Pantothenate; Propionate; Propanal; 1-Propanol; L-proline; Putrescine; Pyridoxal; Pyridoxal 5-phosphate; Pyruvate; Ubiquinone-8; Riboflavin; Salicin; D-glucitol; L-serine; sulfate; Spermidine; Succinate; Sucrose; Taurine; Thiamin; L-threonine; Thymidine; Trehalose; L-tryptophan; tetradecanoate (n-C14:0); L-tyrosine; uracil; Urea; L-valine; Zinc.